Cardiolipin Biosynthesis CL(22:5(7Z,10Z,13Z,16Z,19Z)/18:0/20:3(11Z,14Z,17Z)/20:4(5Z,8Z,11Z,14Z)) (SMP0239168)

Organism: Homo sapiens
Category: Metabolite Pathway / Metabolic

Summary:
Cardiolipin (CL) is an important component of the inner mitochondrial membrane where it constitutes about 20% of the total lipid composition. It is essential for the optimal function of numerous enzymes that are involved in mitochondrial energy metabolism (Wikipedia). Cardiolipin biosynthesis occurs mainly in the mitochondria, but there also exists an alternative synthesis route for CDP-diacylglycerol that takes place in the endoplasmic reticulum. This second route may supplement this pathway. All membrane-localized enzymes are coloured dark green in the image. First, dihydroxyacetone phosphate (or glycerone phosphate) from glycolysis is used by the cytosolic enzyme glycerol-3-phosphate dehydrogenase [NAD(+)] to synthesize sn-glycerol 3-phosphate. Second, the mitochondrial outer membrane enzyme glycerol-3-phosphate acyltransferase esterifies an acyl-group to the sn-1 position of sn-glycerol 3-phosphate to form 1-acyl-sn-glycerol 3-phosphate (lysophosphatidic acid or LPA). Third, the enzyme 1-acyl-sn-glycerol-3-phosphate acyltransferase converts LPA into phosphatidic acid (PA or 1,2-diacyl-sn-glycerol 3-phosphate) by esterifying an acyl-group to the sn-2 position of the glycerol backbone. PA is then transferred to the inner mitochondrial membrane to continue cardiolipin synthesis. Fourth, magnesium-dependent phosphatidate cytidylyltransferase catalyzes the conversion of PA into CDP-diacylglycerol. Fifth, CDP-diacylglycerol--glycerol-3-phosphate 3-phosphatidyltransferase synthesizes phosphatidylglycerophosphate (PGP). Sixth, phosphatidylglycerophosphatase and protein-tyrosine phosphatase dephosphorylates PGP to form phosphatidylglycerol (PG). Last, cardiolipin synthase catalyzes the synthesis of cardiolipin by transferring a phosphatidyl group from a second CDP-diacylglycerol to PG. It requires a divalent metal cation cofactor.

Proteins:
Glycerol-3-phosphate dehydrogenase [NAD(+)], cytoplasmic (GPD1, P21695); 1-Acyl-sn-glycerol-3-phosphate acyltransferase epsilon (AGPAT5, Q9NUQ2); Phosphatidate cytidylyltransferase 2 (CDS2, O95674); CDP-diacylglycerol--glycerol-3-phosphate 3-phosphatidyltransferase, mitochondrial (PGS1, Q32NB8); Phosphatidylglycerophosphatase and protein-tyrosine phosphatase 1 (PTPMT1, Q8WUK0); Cardiolipin synthase (CRLS1, Q9UJA2); Glycerol-3-phosphate acyltransferase

Genes in the diagram:
GPAM

Metabolites:
CDP-DG(22:5(7Z,10Z,13Z,16Z,19Z)/18:0); Clupanodonoyl-CoA; Coenzyme A; Cytidine monophosphate; Cytidine triphosphate; Dihydroxyacetone phosphate; Glycerol 3-phosphate; Hydrogen Ion; LysoPA(22:5(7Z,10Z,13Z,16Z,19Z)/0:0); NAD; NADH; PA(22:5(7Z,10Z,13Z,16Z,19Z)/18:0); PG(16:0/16:0); PGP(22:5(7Z,10Z,13Z,16Z,19Z)/18:0); Phosphate; Pyrophosphate; Stearoyl-CoA; Water

Reactions among these elements:
1. Dihydroxyacetone phosphate + NADH => Glycerol 3-phosphate + NAD; enzyme: Glycerol-3-phosphate dehydrogenase [NAD(+)], cytoplasmic (GPD1)
2. Clupanodonoyl-CoA + Glycerol 3-phosphate => Coenzyme A + LysoPA(22:5(7Z,10Z,13Z,16Z,19Z)/0:0); enzyme: Glycerol-3-phosphate acyltransferase (GPAM)
3. LysoPA(22:5(7Z,10Z,13Z,16Z,19Z)/0:0) + Stearoyl-CoA => PA(22:5(7Z,10Z,13Z,16Z,19Z)/18:0) + Coenzyme A; enzyme: 1-Acyl-sn-glycerol-3-phosphate acyltransferase epsilon (AGPAT5)
4. Cytidine triphosphate + PA(22:5(7Z,10Z,13Z,16Z,19Z)/18:0) => Pyrophosphate + CDP-DG(22:5(7Z,10Z,13Z,16Z,19Z)/18:0); enzyme: Phosphatidate cytidylyltransferase 2 (CDS2)
5. CDP-DG(22:5(7Z,10Z,13Z,16Z,19Z)/18:0) + Glycerol 3-phosphate => PGP(22:5(7Z,10Z,13Z,16Z,19Z)/18:0) + Cytidine monophosphate; enzyme: CDP-diacylglycerol--glycerol-3-phosphate 3-phosphatidyltransferase, mitochondrial (PGS1)

References:
PMID 16678169, PMID 21173190, PMID 22409430, PMID 16460752, PMID 24549054, PMID 7772607, PMID 14702039, PMID 17974005